AGORA2 Salmonella enterica subsp enterica serovar Heidelberg str CFSAN00328: Alanine and aspartate metabolism
Organism: Salmonella enterica subsp enterica serovar Heidelberg str CFSAN00328
10 reactions and 15 genes.

- L-alanine <=> D-alanine in the cytosol. Alanine Racemase (EC 5.1.1.1), encoded by 1182170.3.144.peg or 1182170.3.768.peg.
- 2 D-alanine + ATP => ADP + D-Alanyl-D-alanine + H+ + phosphate in the cytosol. D-alanine--D-alanine ligase (EC 6.3.2.4), no gene assigned.
- D-alanine + FAD + H2O => FADH2 + Ammonium + Pyruvate in the cytosol. D-Amino acid dehydrogenase (EC 1.4.99.1), encoded by CFSAN00328_RS27675.
- N(omega)-(L-Arginino)succinate <=> L-arginine + Fumarate in the cytosol. Argininosuccinate Lyase (EC 4.3.2.1), encoded by 1182170.3.1190_26.peg or 1182170.3.276_25.peg.
- L-aspartate + ATP + L-citrulline => AMP + N(omega)-(L-Arginino)succinate + H+ + Diphosphate in the cytosol. Argininosuccinate Synthase (EC 6.3.4.5), encoded by 1182170.3.344_23.peg.
- L-aspartate + ATP + L-glutamine + H2O => AMP + L-asparagine + L-glutamate + H+ + Diphosphate in the cytosol. Asparagine Synthase (Glutamine-Hydrolysing) (EC 6.3.5.4), encoded by 1182170.3.3103_11.peg.
- L-asparagine + H2O => L-aspartate + Ammonium in the cytosol. L-Asparagine Amidohydrolase / Cyanoamino Acid Metabolism / Nitrogen Metabolism Ec:3.5.1.1 Ec:3.5.1.38, encoded by 1182170.3.1051_15.peg or 1182170.3.4061_15.peg or 1182170.3.4303_16.peg.
- L-aspartate + ATP + Ammonium => AMP + L-asparagine + H+ + Diphosphate in the cytosol. asparagine synthetase (EC 6.3.1.1), encoded by 1182170.3.58.peg.
- L-aspartate => Fumarate + Ammonium in the cytosol. L-aspartase (EC 4.3.1.1), encoded by CFSAN00328_RS37325.
- 2-Oxoglutarate + L-aspartate <=> L-glutamate + Oxaloacetate in the cytosol. Aspartate Transaminase (EC 2.6.1.1), encoded by 1182170.3.2914.peg or 1182170.3.3681.peg or 1182170.3.4576.peg.